One subsystem of 1590.4735 (emmamglass/ProbioticsAndWomensHealth), a genome-scale metabolic model of Lactiplantibacillus plantarum: 76 reactions and 98 genes.
The model file names no subsystems; reactions are grouped by the subsystem or pathway that their identifiers have in BiGG, VMH, KEGG or MetaCyc, so a group may be only a fragment of its pathway.
Identifiers like tco:Theco_1499 are KEGG genes, often of other species, which seem to stand in for this genome's matching genes.

1. 5'-Nucleotidase, EC 3.1.3.5
   AMP + H2O => Adenosine + Phosphate  (cytosol)
   Genes: tco:Theco_1499 or jeo:JMA_26230 or wei:EQG49_06470 or bih:BIP78_1623

2. N-Ribosyladenine Ribohydrolase, EC 3.2.2.1, 3.2.2.7
   H2O + Adenosine <=> Adenine + beta-D-Ribofuranose  (cytosol)
   Genes: ppe:PEPE_0161 or lps:LPST_C2319 or lpl:lp_2591

3. ADENPRIBOSYLTRAN-RXN, EC 2.4.2.7, 2.4.2.8
   Adenine + PRPP => PPi + AMP + H+  (cytosol)
   Genes: lpl:lp_1289 or lpl:lp_2086 or lpl:lp_0546 or syf:Synpcc7942_2454

4. Adenine aminohydrolase, EC 3.5.4.2
   H2O + H+ + Adenine <=> HYXN + NH3  (cytosol)
   Genes: lpt:zj316_3159

5. Inosinase, EC 3.2.2.1, 3.2.2.2
   H2O + Inosine <=> HYXN + beta-D-Ribofuranose  (cytosol)
   Genes: ppe:PEPE_0161 or lps:LPST_C2319 or lpl:lp_2591

6. Hypoxanthine Phosphoribosyltransferase, EC 2.4.2.8
   PRPP + HYXN => PPi + H+ + IMP  (cytosol)
   Genes: lpl:lp_0546

7. 5'-AMP nucleotidase, EC 3.1.3.5, 3.1.3.99
   IMP + H2O <=> Inosine + Phosphate  (cytosol)
   Genes: tco:Theco_1499 or jeo:JMA_26230 or wei:EQG49_06470 or bih:BIP78_1623

8. ADENYLOSUCCINATE-SYNTHASE-RXN, EC 6.3.4.4
   GTP + L-Aspartate + IMP => Adenylosuccinate + Phosphate + GDP + 2 H+  (cytosol)
   Genes: lpl:lp_3270

9. 6-N-(1,2-dicarboxyethyl)AMP AMP-lyase, EC 4.3.2.2
   Adenylosuccinate <=> AMP + Fumarate  (cytosol)
   Genes: lpj:JDM1_2623

10. 6-N-(1,2-Dicarboxyethyl)Amp Amp-Lyase, EC 4.3.2.2
   SAICAR <=> Fumarate + AICAR  (cytosol)
   Genes: lpj:JDM1_2623

11. 10-Formyltetrahydrofolate:5'-phosphoribosyl-5-amino-4-, EC 2.1.2.3
   10-Formyltetrahydrofolate + AICAR <=> FAICAR + Tetrahydrofolate  (cytosol)
   Genes: lpl:lp_2720

12. Phosphoribosylglycinamide Formyltransferase, EC 2.1.2.2
   10-Formyltetrahydrofolate + GAR <=> H+ + Tetrahydrofolate + N-Formyl-GAR  (cytosol)
   Genes: lpj:JDM1_2180

13. Phosphoribosylformylglycinamidine Synthase, EC 6.3.5.3
   H2O + ATP + L-Glutamine + N-Formyl-GAR => 5'-Phosphoribosylformylglycinamidine + ADP + Phosphate + L-Glutamate + H+  (cytosol)
   Genes: tnr:Thena_1233 or taci:TDSAC_1210

14. Phosphoribosylformylglycinamidine Cyclo-Ligase, EC 6.3.3.1
   ATP + 5'-Phosphoribosylformylglycinamidine <=> AIR + ADP + Phosphate + H+  (cytosol)
   Genes: lps:LPST_C2236 or clt:CM240_2724 or ruk:A4V00_16220 or bpro:PMF13cell1_05378

15. 5-Amino-1-(5-Phospho-D-Ribosyl)Imidazole:Carbon-Dioxide Ligase (Adp-Forming), EC 6.3.4.18
   ATP + H2CO3 + AIR => 5-phosphoribosyl-5-carboxyaminoimidazole + ADP + Phosphate + 2 H+  (cytosol)
   Genes: lpl:lp_1141 or lpl:lp_2728

16. IMP 1,2-hydrolase (decyclizing), EC 2.1.2.3, 3.5.4.10
   FAICAR => H2O + IMP  (cytosol)
   Genes: lpl:lp_2720

17. IMP dehydrogenase, EC 1.1.1.205
   H2O + NAD + IMP <=> NADH + H+ + XMP  (cytosol)
   Genes: lpl:lp_3194 or halb:EKH57_06605

18. Xanthosine 5'-Phosphate Phosphohydrolase, EC 3.1.3.5
   XMP + H2O => Xanthosine + Phosphate  (cytosol)
   Genes: tco:Theco_1499 or jeo:JMA_26230 or wei:EQG49_06470 or bih:BIP78_1623

19. RXN0-363, EC 3.2.2.1, 3.2.2.8
   H2O + Xanthosine <=> D-Ribose + XAN  (cytosol)
   Genes: ppe:PEPE_0161 or lps:LPST_C2319 or lpl:lp_2591

20. Xmp:Pyrophosphate Phosphoribosyltransferase, EC 2.4.2.22, 2.4.2.8
   XAN + PRPP => PPi + H+ + XMP  (cytosol)
   Genes: lpse:FGL85_02140 or lpl:lp_0546 or lpl:lp_1139

21. Gmp Synthetase, EC 6.3.4.1, 6.3.5.2
   ATP + NH3 + XMP => PPi + AMP + 3 H+ + GMP  (cytosol)
   Genes: lpp:lpp2859 or lps:LPST_C0717

22. 5'-AMP nucleotidase, EC 3.1.3.5
   GMP + H2O <=> Guanosine + Phosphate  (cytosol)
   Genes: tco:Theco_1499 or jeo:JMA_26230 or wei:EQG49_06470 or bih:BIP78_1623

23. Guanosine ribohydrolase, EC 3.2.2.1
   H2O + Guanosine <=> Guanine + beta-D-Ribofuranose  (cytosol)
   Genes: ppe:PEPE_0161 or lps:LPST_C2319 or lpl:lp_2591

24. Diphosphate 5-Phospho-Alpha-D-Ribosyltransferase, EC 2.4.2.22, 2.4.2.7, 2.4.2.8
   Guanine + PRPP => PPi + H+ + GMP  (cytosol)
   Genes: lpse:FGL85_02140 or lpl:lp_1289 or lpl:lp_2086 or lpl:lp_0546 or lpl:lp_1139 or syf:Synpcc7942_2454

25. Guanylate Kinase, EC 2.7.4.8
   ATP + H+ + GMP <=> ADP + GDP  (cytosol)
   Genes: lpl:lp_1612 or lps:LPST_C0679

26. Inosine-5'-Phosphate:Nadp+ Oxidoreductase (Aminating), EC 1.6.6.8, 1.7.1.7
   NADPH + 2 H+ + GMP => NADP + NH3 + IMP  (cytosol)
   Genes: lpl:lp_3271

27. Guanosine 3',5'-Cyclic Phosphate 5'-Nucleotidohydrolase, Nucleus, EC 3.1.4.17, 3.1.4.35
   H2O + cGMP <=> H+ + GMP  (cytosol)
   Genes: lpl:lp_3251

28. GMP synthase, EC 6.3.5.2
   H2O + ATP + L-Glutamine + XMP => PPi + AMP + L-Glutamate + 3 H+ + GMP  (cytosol)
   Genes: lpp:lpp2859 or lps:LPST_C0717

29. ATP:IDP phosphotransferase, EC 2.7.4.6
   IDP + ATP <=> ITP + ADP  (cytosol)
   Genes: lps:LPST_C0196

30. Inosine 5'-triphosphate pyrophosphohydrolase, EC 3.6.1.-, 3.6.1.19, 3.6.1.8
   H2O + ITP => PPi + 2 H+ + IMP  (cytosol)
   Genes: lpl:lp_2267 or ntr:B0W44_04475 or lps:LPST_C2715

31. ATP:ADP phosphatransferase
   =>
   Genes: lps:LPST_C0196 Closed in the default model.

32. Gdp Phosphotransferase, EC 2.7.4.6
   GDP + ATP <=> ADP + GTP  (cytosol)
   Genes: lps:LPST_C0196

33. Atp:Didp Phosphotransferase, EC 2.7.4.6
   dIDP + ATP <=> dITP + ADP  (cytosol)
   Genes: lps:LPST_C0196

34. 2'-Deoxyinosine-5'-triphosphate pyrophosphohydrolase, EC 3.6.1.-, 3.6.1.19
   H2O + dITP => dIMP + PPi + 2 H+  (cytosol)
   Genes: lpl:lp_2267 or ntr:B0W44_04475 or lps:LPST_C2715

35. Sulfate Adenylyltransferase, EC 2.7.7.4
   APS + PPi => Sulfate + ATP  (cytosol)
   Genes: bja:bll1475 or man:A11S_1977 or gur:Gura_3828 or aoy:EOV40_005375 or cad:Curi_c25190 or bvl:BF3285c1_0489 or aar:Acear_1950 or lps:LPST_C1106 or bsym:CIT39_26695

36. Adenylylsulfate Kinase, EC 2.7.1.25
   ATP + APS <=> 3-phosphoadenylylsulfate + ADP + H+  (cytosol)
   Genes: bja:bll1475 or man:A11S_1977 or gur:Gura_3828 or aoy:EOV40_005375 or cad:Curi_c25190 or bvl:BF3285c1_0489 or aar:Acear_1950 or bsym:CIT39_26695 or lps:LPST_C1107

37. 3.6.4.9-RXN, EC 3.6.1.15, 3.6.1.3, 3.6.1.5
   H2O + ATP => ADP + Phosphate + H+  (cytosol)
   Genes: lps:LPST_C2514 or lps:LPST_C2765 or saf:SULAZ_1426 or cmq:B840_02390 or pgv:SL003B_3795 or dpd:Deipe_3868 or hals:D7D81_07800 or salj:SMD11_1051 or gps:C427_1952 or rain:Rai3103_08125 or pleo:OHA_1_01726 or sli:Slin_6642

38. 2'-Deoxyguanosine 5'-diphosphate:oxidized-thioredoxin, EC 1.17.4.1
   GDP + trdrd <=> H2O + dGDP + trdox  (cytosol)
   Genes: lpl:lp_0692 or jpo:G7058_09485 or lpj:JDM1_0566

39. Dgdp Phosphotransferase, EC 2.7.4.6
   dGDP + ATP <=> dGTP + ADP  (cytosol)
   Genes: lps:LPST_C0196

40. 2'-Deoxyguanosine 5'-triphosphate diphosphohydrolase, EC 3.6.1.-, 3.6.1.19
   H2O + dGTP => PPi + 2 H+ + dGMP  (cytosol)
   Genes: lpl:lp_2267 or ntr:B0W44_04475 or lps:LPST_C2715

41. 2'-Deoxyguanosine 5'-monophosphate phosphohydrolase, EC 3.1.3.5
   dGMP + H2O => Deoxyguanosine + Phosphate  (cytosol)
   Genes: tco:Theco_1499 or jeo:JMA_26230 or wei:EQG49_06470 or bih:BIP78_1623 or vdn:NCTC11831_00268

42. Dgmp Phosphotransferase, EC 2.7.4.12, 2.7.4.8
   ATP + H+ + dGMP <=> ADP + dGDP  (cytosol)
   Genes: lpl:lp_1612 or lps:LPST_C0679

43. dATP:pyruvate O2-phosphotransferase, EC 2.7.1.40
   Phosphoenolpyruvate + H+ + dGDP <=> Pyruvate + dGTP  (cytosol)
   Genes: lpl:lp_1897

44. GTP:pyruvate 2-O-phosphotransferase, EC 2.7.1.40
   GDP + Phosphoenolpyruvate + H+ <=> Pyruvate + GTP  (cytosol)
   Genes: lpl:lp_1897

45. dATP:pyruvate 2-O-phosphotransferase, EC 2.7.1.40
   Phosphoenolpyruvate + H+ + dADP <=> Pyruvate + dATP  (cytosol)
   Genes: lpl:lp_1897

46. Dadp Phosphotransferase, EC 2.7.4.6
   dADP + ATP <=> dATP + ADP  (cytosol)
   Genes: lps:LPST_C0196

47. 2'-Deoxyadenosine 5'-diphosphate:oxidized-thioredoxin, EC 1.17.4.1
   ADP + trdrd <=> H2O + dADP + trdox  (cytosol)
   Genes: lpl:lp_0692 or jpo:G7058_09485 or lpj:JDM1_0566

48. Atp:Damp Phosphotransferase, EC 2.7.4.11, 2.7.4.3
   ATP + H+ + dAMP <=> ADP + dADP  (cytosol)
   Genes: lpl:lp_1058

49. Adenylate Cyclase, Nucleus, EC 4.6.1.1
   ATP => cAMP + PPi + H+  (cytosol)
   Genes: rhl:LPU83_pLPU83d0820 or bte:BTH_I0615 or ter:Tery_3412 or aba:Acid345_2395 or arp:NIES39_E02730 or rsi:Runsl_2787

50. Adenosine 3',5'-Phosphate 5'-Nucleotidohydrolase, Nucleus, EC 3.1.4.17, 3.1.4.53
   H2O + cAMP => AMP + H+  (cytosol)
   Genes: ccoh:SAMEA4530647_0482 or pfx:A7318_14315 or lpl:lp_3251 or fsy:FsymDg_3445

51. Guanylate Cyclase, Nucleus, EC 4.6.1.1, 4.6.1.2
   GTP => cGMP + PPi + H+  (cytosol)
   Genes: rhl:LPU83_pLPU83d0820 or bte:BTH_I0615 or ter:Tery_3412 or aba:Acid345_2395 or arp:NIES39_E02730 or rsi:Runsl_2787

52. GTP diphosphohydrolase (diphosphate-forming), EC 3.6.1.19, 3.6.1.8
   H2O + GTP => PPi + 2 H+ + GMP  (cytosol)
   Genes: lpl:lp_2267 or ntr:B0W44_04475 or lps:LPST_C2715

53. 2',3'-Cyclic GMP 3'-nucleotidohydrolase, EC 3.1.4.16
   2',3'-Cyclic GMP + H2O <=> Gp + H+  (cytosol)
   Genes: lps:LPST_C2780

54. 3'-nucleotidase (GMP), EC 3.1.3.6
   H2O + Gp => Phosphate + Guanosine  (cytosol)
   Genes: lps:LPST_C2780

55. 2',3'-Cyclic AMP 3'-nucleotidohydrolase, EC 3.1.4.16
   2',3'-Cyclic AMP + H2O <=> 3'-AMP + H+  (cytosol)
   Genes: lps:LPST_C2780

56. 3'-Adenosine monophosphate phosphohydrolase, EC 3.1.3.6
   H2O + 3'-AMP => Phosphate + Adenosine  (cytosol)
   Genes: lps:LPST_C2780

57. 1-(5'-Phosphoribosyl)-5-Amino-4-Imidazolecarboxamide:Pyrophosphate Phosphoribosyltransferase, EC 2.4.2.7
   5-Amino-4-imidazolecarboxyamide + PRPP => AICAR + PPi + H+  (cytosol)
   Genes: lpl:lp_1289 or lpl:lp_2086 or syf:Synpcc7942_2454

58. P1,P4-Bis(5'-nucleosyl)-tetraphosphate nucleotidohydrolase, EC 3.6.1.17
   XppppX + H2O => H+ + XMP + XTP  (cytosol)
   Genes: lko:ABN16_09235

59. XTP pyrophosphohydrolase, EC 3.6.1.-, 3.6.1.19, 3.6.1.66
   XTP + H2O => PPi + 2 H+ + XMP  (cytosol)
   Genes: lpl:lp_2267 or ntr:B0W44_04475 or lps:LPST_C2715

60. Bis(5'-Nucleosyl)-Tetraphosphatase (Asymmetrical), EC 3.6.1.17
   GppppG + H2O => GTP + H+ + GMP  (cytosol)
   Genes: lko:ABN16_09235

61. 5-carboxyamino-1-(5-phospho-D-ribosyl)imidazole carboxymutase, EC 5.4.99.18
   5'-Phosphoribosyl-4-carboxy-5-aminoimidazole => 5-phosphoribosyl-5-carboxyaminoimidazole + H+  (cytosol)
   Genes: lpl:lp_2729 or plan:A1s21148_05580

62. Adenylokinase, EC 2.7.4.3
   ATP + AMP + H+ <=> 2 ADP  (cytosol)
   Genes: lpl:lp_1058

63. Adp-Ribose Pyrophosphatase, EC 3.6.1.-, 3.6.1.13, 3.6.1.21
   ADPribose + H2O => AMP + 2 H+ + ribose-5-phosphate  (cytosol)
   Genes: lpt:zj316_2175 or lps:LPST_C2270 or chd:Calhy_0038

64. Phosphoribosylaminoimidazole-Succinocarboxamide Synthetase, EC 6.3.2.6
   ATP + L-Aspartate + 5'-Phosphoribosyl-4-carboxy-5-aminoimidazole => ADP + Phosphate + 2 H+ + SAICAR  (cytosol)
   Genes: lpl:lp_2727

65. APS:ATP adenylyltransferase, EC 2.7.7.53
   ATP + APS => Sulfate + H+ + AppppA  (cytosol)
   Genes: mmal:CKJ54_13250 or atm:ANT_07310

66. P1,P4-Bis(5'-Adenosyl)-Tetraphosphate Adenylohydrolase, EC 3.6.1.17, 3.6.1.61
   AppppA + H2O <=> ATP + AMP + H+  (cytosol)
   Genes: lko:ABN16_09235

67. ADP:ATP adenylyltransferase, EC 2.7.7.53
   ATP + ADP => Phosphate + H+ + AppppA  (cytosol)
   Genes: mmal:CKJ54_13250 or atm:ANT_07310

68. Gtp Diphosphokinase, EC 2.7.6.5
   ATP + GTP <=> AMP + 2 H+ + Guanosine 5'-triphosphate,3'-diphosphate  (cytosol)
   Genes: lpl:lp_2223 or lpl:lp_1987 or lpj:JDM1_0259

69. Guanosine-5'-Triphosphate,3'-Diphosphate Pyrophosphatase, EC 3.6.1.11, 3.6.1.40
   Guanosine 5'-triphosphate,3'-diphosphate + H2O => Guanosine 3',5'-bis(diphosphate) + Phosphate + H+  (cytosol)
   Genes: lpl:lp_0843 or lpl:lp_0841 or lpj:JDM1_0374 or tav:G4V39_10830

70. Guanosine-3',5'-bis(diphosphate) 3'-pyrophosphohydrolase, EC 3.1.7.2
   H2O + Guanosine 3',5'-bis(diphosphate) => PPi + GDP  (cytosol)
   Genes: lpl:lp_1987

71. Glutamine Ribosylpyrophosphate 5-Phosphate Amidotransferase, EC 2.4.2.14
   H2O + L-Glutamine + PRPP => 5-Phosphoribosylamine + PPi + L-Glutamate + H+  (cytosol)
   Genes: lpl:lp_2723

72. Phosphoribosylglycinamide Synthetase, EC 6.3.4.13
   ATP + Glycine + 5-Phosphoribosylamine => ADP + Phosphate + H+ + GAR  (cytosol)
   Genes: lps:LPST_C2233

73. Bis(5'-Adenosyl)-Triphosphatase, EC 3.6.1.29
   ApppA + H2O => ADP + AMP + H+  (cytosol)
   Genes: kdi:Krodi_0287

74. Urate,Nadh:Oxygen Oxidoreductase (5-Hydroxyisourate Forming), EC 1.14.13.113
   Urate + NADH + O2 + H+ => 5-Hydroxyisourate + H2O + NAD  (cytosol)
   Genes: kgy:EHF36_08190

75. 2'-Deoxyadenosine 5'-monophosphate phosphohydrolase, EC 3.1.3.5
   dAMP + H2O => Deoxyadenosine + Phosphate  (cytosol)
   Genes: tco:Theco_1499 or jeo:JMA_26230 or wei:EQG49_06470 or bih:BIP78_1623 or vdn:NCTC11831_00268

76. ATP:deoxyadenosine 5'-phosphotransferase, EC 2.7.1.76
   ATP + Deoxyadenosine <=> ADP + H+ + dAMP  (cytosol)
   Genes: law:LACWKB8_1816 or lkl:DKL58_09350

Subsystem: Purine metabolism